Shigellosis - Serratia sp. NGAS9
KEGG pathway sern05131
Organism: Serratia sp. NGAS9 (Prokaryotes > Bacteria > Enterobacteria > Serratia)
Genes are placed on KEGG's reference pathway by orthology. The organism may not use every step.
Only part of this genome's gene assignments is listed here.
Class: Human Diseases > Infectious disease: bacterial

Shigellosis, or bacillary dysentery, is an intestinal infection caused by Shigella, a genus of enterobacteria. Shigella are potential food-borne pathogens that are capable of colonizing the intestinal epithelium by exploiting epithelial-cell functions and circumventing the host innate immune response. During basolateral entry into the host-cell cytoplasm, Shigella deliver a subset of effectors into the host cells through the type III secretion system. The effectors induce membrane ruffling through the stimulation of the Rac1-WAVE-Arp2/3 pathway, enabling bacterial entry into the epithelial cells. During multiplication within the cells, Shigella secrete another subset of effectors. VirG induces actin polymerization at one pole of the bacteria, allowing the bacteria to spread intracellularly and to infect adjacent cells. OspF, OspG and IpaH(9.8) downregulate the production of proinflammatory cytokines such as IL-8, helping bacteria circumvent the innate immune response.

Genes
- GUC32_14415: flagellin FliC [K02406]
- GUC32_07160: type-1 fimbrial protein subunit [K07345]
- GUC32_08730: fimbrial protein [K07345]
